# Selenocompound metabolism - Buchnera aphidicola USDA (Myzus persicae)
KEGG pathway bapu00450
Organism: Buchnera aphidicola USDA (Myzus persicae) (Prokaryotes > Bacteria > Enterobacteria > Buchnera)
Genes are placed on KEGG's reference pathway by orthology. The organism may not use every step.
Class: Metabolism > Metabolism of other amino acids

Reactions:
* Selenate => Adenylyl selenate. ATP + Selenate <=> Diphosphate + Adenylyl selenate (R04929, EC 2.7.7.4). Catalysed by sulfate adenylyltransferase subunit 1: cysn (BUMPUSDA_CDS00176); sulfate adenylyltransferase subunit 2: cysd (BUMPUSDA_CDS00175).
* Selenohomocysteine => L-Selenomethionine. Selenohomocysteine + 5-Methyltetrahydropteroyltri-L-glutamate <=> L-Selenomethionine + Tetrahydropteroyltri-L-glutamate (R09365, EC 2.1.1.14). Catalysed by 5-methyltetrahydropteroyltriglutamate--homocysteine methyltransferase: mete (BUMPUSDA_CDS00555).
* L-Selenomethionine => Selenomethionyl-tRNA(Met). ATP + L-Selenomethionine + tRNA(Met) <=> AMP + Diphosphate + Selenomethionyl-tRNA(Met) (R04773, EC 6.1.1.10). Catalysed by methionyl-tRNA synthetase: metg (BUMPUSDA_CDS00485).
* Selenite => Hydrogen selenide. Hydrogen selenide + 3 NADP+ + 3 H2O <=> Selenite + 3 NADPH + 5 H+ (R03596, EC 1.8.1.9). Catalysed by thioredoxin reductase (NADPH): trxb (BUMPUSDA_CDS00281).
* Methylselenic acid => Methaneselenol. 2 NADPH + 2 H+ + Methylselenic acid <=> 2 NADP+ + 2 H2O + Methaneselenol (R09372, EC 1.8.1.9). Catalysed by thioredoxin reductase (NADPH): trxb.
